A KEGG organism pathway
Organism: Xanthomonas citri pv. citri mf20 (Prokaryotes > Bacteria > other Gammaproteobacteria > Xanthomonas)
The steps and any description are KEGG's general ones. This genome's genes are matched to them by orthology.

[Reaction sequence 1]
1) D-Fructose 6-phosphate <=> D-Mannose 6-phosphate. D-Mannose 6-phosphate <=> D-Fructose 6-phosphate (R00772, EC 5.3.1.8). Catalysed by mannose-1-phosphate guanylyltransferase / mannose-6-phosphate isomerase: J172_03755.
2) D-Mannose 6-phosphate <=> D-Mannose 1-phosphate (R01818, EC 5.4.2.8). Catalysed by phosphomannomutase / phosphoglucomutase: J172_03754, J172_04081.
3) D-Mannose 1-phosphate => GDP-mannose. GTP + D-Mannose 1-phosphate <=> Diphosphate + GDP-mannose (R00885, EC 2.7.7.13). Catalysed by mannose-1-phosphate guanylyltransferase / mannose-6-phosphate isomerase: J172_03755.

[Further reactions]
  D-Fructose => D-Fructose 6-phosphate. ATP + D-Fructose <=> ADP + D-Fructose 6-phosphate (R00760, EC 2.7.1.4). Catalysed by fructokinase: J172_01701.
  D-Fructose 6-phosphate => D-Fructose 1,6-bisphosphate. ATP + D-Fructose 6-phosphate <=> ADP + D-Fructose 1,6-bisphosphate (R00756, EC 2.7.1.11). Catalysed by ATP-dependent phosphofructokinase / diphosphate-dependent phosphofructokinase: J172_03613.
  D-Fructose 1,6-bisphosphate => D-Fructose 6-phosphate. D-Fructose 1,6-bisphosphate + H2O <=> D-Fructose 6-phosphate + Orthophosphate (R00762, EC 3.1.3.11). Catalysed by fructose-1,6-bisphosphatase I: J172_00229.
  D-Fructose 6-phosphate <=> D-Fructose 1,6-bisphosphate. Diphosphate + D-Fructose 6-phosphate <=> Orthophosphate + D-Fructose 1,6-bisphosphate (R00764, EC 2.7.1.90). Catalysed by ATP-dependent phosphofructokinase / diphosphate-dependent phosphofructokinase: J172_03613.
  D-Fructose 1,6-bisphosphate <=> D-Glyceraldehyde 3-phosphate. D-Fructose 1,6-bisphosphate <=> Glycerone phosphate + D-Glyceraldehyde 3-phosphate (R01068, EC 4.1.2.13). Catalysed by fructose-bisphosphate aldolase, class I: J172_03518.
  D-Glyceraldehyde 3-phosphate <=> Glycerone phosphate (R01015, EC 5.3.1.1). Catalysed by triosephosphate isomerase (TIM): J172_02878.
  D-Fructose 1-phosphate <=> Glycerone phosphate + D-Glyceraldehyde (R02568, EC 4.1.2.13). Catalysed by fructose-bisphosphate aldolase, class I: J172_03518.
  D-Fructose 1-phosphate => D-Fructose 1,6-bisphosphate. ATP + D-Fructose 1-phosphate <=> ADP + D-Fructose 1,6-bisphosphate (R13203, EC 2.7.1.56). Catalysed by 1-phosphofructokinase: J172_02668.
  D-Fructose => D-Fructose 1-phosphate. Protein N(pi)-phospho-L-histidine + D-Fructose <=> Protein histidine + D-Fructose 1-phosphate (R03232, EC 2.7.1.202). Catalysed by fructose PTS system EIIBC or EIIC component: J172_02669.
  D-Mannose => D-Mannose 6-phosphate. Protein N(pi)-phospho-L-histidine + D-Mannose <=> Protein histidine + D-Mannose 6-phosphate (R02630, EC 2.7.1.191). Catalysed by mannose PTS system EIIA component: J172_03153.
  1,4-beta-D-Mannan => D-Mannose. 1,4-beta-D-Mannan + (n-1) H2O <=> n D-Mannose (R01332, EC 3.2.1.78). Catalysed by mannan endo-1,4-beta-mannosidase: J172_01943.
  2,4-Diketo-3-deoxy-L-fuconate => (S)-Lactate. 2,4-Diketo-3-deoxy-L-fuconate + H2O <=> (S)-Lactate + Pyruvate (R10691, EC 3.7.1.26). Catalysed by 2,4-didehydro-3-deoxy-L-rhamnonate hydrolase: J172_04359.
  alpha-D-Glucose <=> D-Fructose (R00878, EC 5.3.1.5). Catalysed by xylose isomerase: J172_01922, J172_04398.
  L-Fuculose 1-phosphate => (S)-Lactaldehyde + Glycerone phosphate. L-Fuculose 1-phosphate <=> Glycerone phosphate + (S)-Lactaldehyde (R02262, EC 4.1.2.17). Catalysed by L-fuculose-phosphate aldolase: J172_04415.
  D-Allose 6-phosphate <=> D-Allulose 6-phosphate (R09030, EC 5.3.1.6). Catalysed by ribose 5-phosphate isomerase B: J172_00277.
  L-Fucose => L-Fucono-1,5-lactone. L-Fucose + NAD+ <=> L-Fucono-1,5-lactone + NADH + H+ (R08926, EC 1.1.1.122). Catalysed by D-threo-aldose 1-dehydrogenase: J172_00266, J172_04356.
  L-Fucono-1,5-lactone => L-Fuconate. L-Fucono-1,5-lactone + H2O <=> L-Fuconate (R10689, EC 3.1.1.120). Catalysed by L-fucono-1,5-lactonase: J172_04357.
  L-Fuconate => 2-Dehydro-3-deoxy-L-fuconate. L-Fuconate <=> 2-Dehydro-3-deoxy-L-fuconate + H2O (R03688, EC 4.2.1.68). Catalysed by L-fuconate dehydratase: J172_04360.
  2-Dehydro-3-deoxy-L-fuconate => 2,4-Diketo-3-deoxy-L-fuconate. 2-Dehydro-3-deoxy-L-fuconate + NAD+ <=> 2,4-Diketo-3-deoxy-L-fuconate + NADH + H+ (R10690, EC 1.1.1.434). Catalysed by 2-dehydro-3-deoxy-L-fuconate 4-dehydrogenase: J172_04358.

The pathway described above: Fructose and mannose metabolism - Xanthomonas citri pv. citri mf20
KEGG pathway xcf00051
Class: Metabolism > Carbohydrate metabolism

[Modules complete in this genome]
  GDP-Man biosynthesis, Fru-6P => GDP-Man (M01000)
